EMBL GEMs Rhodococcus hoagii 103S: genome-scale metabolic model of Rhodococcus hoagii 103S
Built automatically with CarveMe from the RefSeq genome (Machado et al. 2018, PMID 30192979).

The model has 1484 reactions, 1070 metabolites and 906 genes. Metabolites by compartment: cytosol 772, extracellular space 153, periplasm 145.
The model file names no subsystems; reactions are grouped by the subsystem or pathway that their identifiers have in BiGG, VMH, KEGG or MetaCyc, so a group may be only a fragment of its pathway.

Subsystems (reactions, genes):
- Exchange and demand reactions: 152, 0
- Cofactor and Prosthetic Group Biosynthesis: 124, 116
- Transport, Inner Membrane: 114, 66
- Transport: 80, 64
- Glycerophospholipid metabolism: 77, 23
- Alternate Carbon Metabolism: 77, 73
- Nucleotide Salvage Pathway: 77, 52
- Cell Envelope Biosynthesis: 72, 49
- Transport, Outer Membrane Porin: 49, 0
- Membrane Lipid Metabolism: 46, 28
- Transport, extracellular: 37, 24
- Inorganic Ion Transport and Metabolism: 34, 22
- Arginine and proline metabolism: 30, 28
- Glycolysis / Gluconeogenesis: 22, 33
- Purine and Pyrimidine Biosynthesis: 21, 22
- Reactions with no subsystem: 20, 14
- Valine, leucine, and isoleucine metabolism: 18, 18
- Tyrosine, Tryptophan, and Phenylalanine Metabolism: 18, 20
- Aromatic Compounds Degradation, Toluene Pathway: 17, 7
- Oxidative Phosphorylation: 17, 42
- Transport, Outer Membrane: 16, 0
- Methionine Metabolism: 16, 16
- Folate Metabolism: 16, 12
- Pyruvate metabolism: 15, 18
- Histidine metabolism: 15, 16
- Citric Acid Cycle: 14, 21
- Threonine and Lysine Metabolism: 14, 17
- Fatty Acid Metabolism: 13, 7
- Carbohydrates and related molecules: 11, 5
- Membrane Metabolism: 10, 2
- Nitrogen metabolism: 9, 9
- Pentose phosphate pathway: 9, 8
- Aromatic Compounds Degradation, B Ketoadipate pathway: 8, 9
- Cysteine Metabolism: 8, 13
- Anaplerotic Reactions: 8, 8
- Redox Metabolism: 7, 11
- Glycine and Serine Metabolism: 7, 8
- Phosphate and sulfur: 7, 1
- Tyrosine metabolism: 6, 5
- Vitamins and Cofactor Biosynthesis: 6, 4
- Lysine metabolism: 6, 4
- Glutamate metabolism: 6, 10
- Lipids: 5, 5
- Alanine and Aspartate Metabolism: 5, 8
- Fatty acid activation: 5, 8
- Energy Metabolism: 5, 4
- Murein Recycling: 4, 2
- Sulfur metabolism: 4, 4
- Aromatic Compound degradation: 4, 2
- 4 hydroxyphenylacetate catabolism: 4, 4
- Polyprenyl Metabolism: 4, 1
- Valine, leucine and isoleucine degradation: 4, 3
- Murein Biosynthesis: 4, 3
- Fatty Acid Degradation: 3, 9
- Amino acids and related molecules: 3, 2
- Propanoate metabolism: 3, 11
- TCA cycle: 3, 7
- Amino Acid Metabolism: 3, 5
- Methylglyoxal Metabolism: 3, 4
- Other Amino Acid Metabolism: 3, 4
- Starch and sucrose metabolism: 3, 3
- Membrane bioenergetics: 3, 3
- 1 2 Propanediol Catabolism: 2, 1
- PHAs Metabolism: 2, 1
- Nucleotide Metabolism: 2, 2
- Purine synthesis: 2, 1
- Glycerolipid metabolism: 2, 4
- Glycine, serine and threonine metabolism: 2, 3
- Alternate Carbon and Nitrogen source, Amines and Polyamines Metabolism: 2, 2
- Butanoate metabolism: 2, 4
- Transport, ABC system: 2, 8
- Nucleotides: 2, 4
- Riboflavin metabolism: 2, 2
- Galactose metabolism: 2, 0
- Glyoxylate and dicarboxylate metabolism: 2, 4
- Glyoxylate Metabolism: 2, 1
- Calvin cycle/Pentose phosphate pathway: 2, 0
- Glycine, serine, alanine, and threonine metabolism: 2, 1
- Channel-type facilitator: 2, 5
- Fructose and mannose metabolism: 2, 2
- Sugar Metabolism: 2, 2
- Biomass and maintenance functions: 2, 4
- Gluconeogenesis: 2, 4
- Respiration: 2, 2
- Cofactor Metabolism: 2, 2
- Benzoate degradation: 1, 3
- Urea cycle and metabolism of amino groups: 1, 1
- Aminosugars metabolism: 1, 1
- Transport of unknown mechanism: 1, 0
- IMP Biosynthesis: 1, 3
- Ubiquinone Biosynthesis: 1, 1
- beta-Alanine metabolism: 1, 0
- Cellulose Metabolism: 1, 0
- Methanogenesis: 1, 3
- Pyrimidine metabolism: 1, 1
- Folate biosynthesis: 1, 0
- UTP/CTP de novo Synthesis: 1, 1
- Methane metabolism: 1, 2
- One carbon pool by folate: 1, 1
- Glutathione metabolism: 1, 2
- Citrate cycle (TCA cycle): 1, 1
- Inositol phosphate metabolism: 1, 1
- Inositol Metabolism: 1, 1
- Nicotinate and nicotinamide metabolism: 1, 1
- Purine metabolism: 1, 1
- Other: 1, 0
- NAD Metabolism: 1, 0
- Central Metabolism: 1, 2
- CoA Biosynthesis: 1, 1
- Putative Transporters: 1, 0
- Vitamin B6 metabolism: 1, 3
- Pyridoxine Metabolism: 1, 2
- Carbon fixation: 1, 0
- Secondary transporters: 1, 0
- Oxidoreduction of electron transfer metabolites: 1, 1
- Cofactor and Prosthetic Group Metabolism: 1, 4
- Thiamine metabolism: 1, 1
- Tryptophan metabolism: 1, 1
- Nucleotides and nucleic acids: 1, 0

Biomass reaction Biomass reaction: 0.000215957 10-Formyltetrahydrofolate + 0.497466 L-Alanine + 0.000215957 S-Adenosyl-L-methionine + 0.286451 L-Arginine + 0.233442 L-Asparagine + 0.233442 L-Aspartate + 52.4155 ATP + 0.00504062 Calcium + 0.00504062 Chloride + 0.000557809 Coenzyme A + 9.68419e-05 Co2+ + 0.129292 CTP + 0.000686609 Cu2+ + 0.0886878 L-Cysteine + 0.0253397 DATP + 0.0261638 DCTP + 0.0261638 DGTP + 0.0253397 DTTP + 0.000215957 Flavin adenine dinucleotide oxidized + 0.00650293 Fe2+ + 0.00756142 Fe3+ + 0.254849 L-Glutamine + 0.254849 L-Glutamate + 0.59329 Glycine + 0.208303 GTP + 47.0666 H2O + 0.0917461 L-Histidine + 0.281354 L-Isoleucine + 0.189029 Potassium + 0.436303 L-Leucine + 0.332324 L-Lysine + 0.148832 L-Methionine + 0.00840103 Magnesium + 0.000215957 5,10-Methylenetetrahydrofolate + 0.000669178 Mn2+ + 9.68419e-05 Menaquinol 8 + 0.00177318 Nicotinamide adenine dinucleotide + 0.000432883 Nicotinamide adenine dinucleotide phosphate + 0.179414 L-Phenylalanine + 0.214074 L-Proline + 0.000215957 Pyridoxal 5'-phosphate + 0.000215957 Riboflavin + 0.208977 L-Serine + 0.004201 Sulfate + 0.000215957 5,6,7,8-Tetrahydrofolate + 0.000215957 Thiamine diphosphate + 0.245675 L-Threonine + 0.0550478 L-Tryptophan + 0.133541 L-Tyrosine + 0.0968419 Undecaprenyl-diphospho-N-acetylmuramoyl-(N-acetylglucosamine)-L-ala-D-glu-meso-2,6-diaminopimeloyl-D-ala-D-ala + 0.139553 UTP + 0.409798 L-Valine + 0.000330231 Zinc => 52.2462 ADP + 52.2462 H+ + 52.242 Phosphate + 0.749462 Diphosphate